1262907.0 (lanl/friendlyNets): Amino sugar and nucleotide sugar metabolism
Organism: Mycoplasma sp. CAG:877
7 reactions and 2 genes.
The model file names no subsystems; reactions are grouped by the subsystem or pathway that their identifiers have in BiGG, VMH, KEGG or MetaCyc, so a group may be only a fragment of its pathway.

- NADP + UDP-MurNAc ⇌ UDP-N-acetylglucosamine enolpyruvate + NADPH + H+ in the cytosol. UDP-N-acetylmuramate:NADP+ oxidoreductase (EC 1.1.1.158, 1.3.1.98), encoded by CCY79551.1.
- D-Glucosamine1-phosphate ⇌ D-Glucosamine phosphate in the cytosol. D-Glucosamine 1-phosphate 1,6-phosphomutase (EC 5.4.2.10), encoded by CCY79921.1.
- Acetyl-CoA + D-Glucosamine1-phosphate → CoA + H+ + N-Acetyl-D-glucosamine1-phosphate in the cytosol. Acetyl-CoA:D-glucosamine-1-phosphate N-acetyltransferase (EC 2.3.1.157), no gene assigned.
- UTP + N-Acetyl-D-glucosamine1-phosphate → PPi + UDP-N-acetylglucosamine in the cytosol. UTP:N-acetyl-alpha-D-glucosamine-1-phosphate uridylyltransferase (EC 2.7.7.23), no gene assigned.
- UDP-N-acetylglucosamine → UDP-N-acetyl-D-galactosamine in the cytosol. UDP-N-acetyl-D-glucosamine 4-epimerase (EC 5.1.3.2, 5.1.3.7), no gene assigned.
- UDP-N-acetylglucosamine → UDP-N-acetyl-D-mannosamine in the cytosol. UDP-N-acetyl-D-glucosamine 2-epimerase (EC 5.1.3.14), no gene assigned.
- UDP-N-acetylglucosamine + Phosphoenolpyruvate → Phosphate + UDP-N-acetylglucosamine enolpyruvate in the cytosol. Phosphoenolpyruvate:UDP-N-acetyl-D-glucosamine 1-carboxyvinyl-transferase (EC 2.5.1.7), no gene assigned.

Genes: CCY79551.1, CCY79921.1